Vitamin B2 metabolism in Escherichia coli DEC2D
Subsystem of AGORA2 Escherichia coli DEC2D, a genome-scale metabolic model of Escherichia coli DEC2D, version 2.01. It holds 16 reactions and 22 genes.

1. 3,4-Dihydroxy-2-butanone-4-phosphate synthase (DB4PS), EC 4.1.99.12
   D-ribulose 5-phosphate(2-) → 3,4-dihydroxy-2-butanone 4-phosphate + Formate + H+  (cytosol)
   Genes: 868141.3.3718_6.peg

2. riboflavin synthase (RBFSa), EC 2.5.1.9
   4-(1-D-Ribitylamino)-5-aminouracil + 3,4-dihydroxy-2-butanone 4-phosphate → 6,7-Dimethyl-8-(1-D-ribityl)lumazine + 2 H2O + phosphate  (cytosol)
   Genes: 868141.3.661_8.peg

3. riboflavin synthase (RBFSb), EC 2.5.1.9
   2 6,7-Dimethyl-8-(1-D-ribityl)lumazine → 4-(1-D-Ribitylamino)-5-aminouracil + Riboflavin  (cytosol)
   Genes: 868141.3.1963_10.peg

4. CTP:riboflavin 5-phosphotransferase (RBF5PT)
   CTP + Riboflavin ⇌ CDP + FMN + H+  (cytosol)
   Genes: WP_001339979.1

5. Acid Phosphatase (FMN) (ACP1_FMN_), EC 3.1.3.2
   FMN + H2O → phosphate + Riboflavin  (cytosol)
   Genes: WP_000114251.1

6. Riboflavin Kinase (RBFK), EC 2.7.1.26
   ATP + Riboflavin → ADP + FMN + H+  (cytosol)
   Genes: 868141.3.298_17_19.peg

7. FMN Adenylyltransferase (FMNAT), EC 2.7.7.2
   ATP + FMN + H+ → FAD + Diphosphate  (cytosol)
   Genes: 868141.3.298_17_19.peg

8. FMN reductase (FMNRx), EC 1.5.1.29
   FMN + H+ + NADH → Reduced FMN + NAD+  (cytosol)
   Genes: BE94_RS17655 or WP_001028080.1

9. diaminohydroxyphosphoribosylaminopryrimidine deaminase (25drapp) (DHPPDA2), EC 3.5.4.26
   2,5-Diamino-6-(ribosylamino)-4-(3H)-pyrimidinone 5-phosphate + H2O + H+ → 5-Amino-6-(5-phosphoribosylamino)uracil + Ammonium  (cytosol)
   Genes: 868141.3.660_2_5.peg

10. 5-amino-6-(5-phosphoribosylamino)uracil reductase (APRAUR), EC 1.1.1.193
   5-Amino-6-(5-phosphoribosylamino)uracil + H+ + NADPH → 5-Amino-6-(5-phosphoribitylamino)uracil + NADP+  (cytosol)
   Genes: 868141.3.660_2_5.peg

11. pyrimidine phosphatase (PMDPHT), EC 3.1.3.-
   5-Amino-6-(5-phosphoribitylamino)uracil + H2O → 4-(1-D-Ribitylamino)-5-aminouracil + phosphate  (cytosol)
   Genes: WP_001298457.1

12. Ferroxidase (FERO), EC 1.16.3.1
   4 Fe2+ + 4 H+ + O2 → 4 Fe3+ + 2 H2O  (cytosol)
   Genes: BE94_RS18445

13. GTP cyclohydrolase II (GTPCII), EC 3.5.4.25
   GTP + 3 H2O → 2,5-Diamino-6-hydroxy-4-(5-phosphoribosylamino)-pyrimidine + Formate + 2 H+ + Diphosphate  (cytosol)
   Genes: 868141.3.1625.peg

14. diaminohydroxyphosphoribosylaminopyrimidine deaminase (DHPPDA), EC 3.5.4.26
   2,5-Diamino-6-hydroxy-4-(5-phosphoribosylamino)-pyrimidine + H2O + H+ → 5-Amino-6-(5-phosphoribosylamino)uracil + Ammonium  (cytosol)
   Genes: (BE94_RS20345 and BE94_RS20345) or (BE94_RS07685 or WP_001339300.1)

15. GTP diphosphokinase (GTPDPK), EC 2.7.6.5
   ATP + GTP → AMP + Guanosine 3-diphosphate 5-triphosphate + H+  (cytosol)
   Genes: BE94_RS08105 or BE94_RS03630

16. 5-Nucleotidase (dTMP) (NTD5_a), EC 3.1.3.35, 3.1.3.5, 3.1.3.89
   H2O + NMN → phosphate + N-Ribosylnicotinamide  (cytosol)
   Genes: (BE94_RS01965 or BE94_RS20010 or BE94_RS01950 or BE94_RS01960) or BE94_RS01460

Genes: WP_000114251.1, 868141.3.660_2_5.peg, 868141.3.3718_6.peg, BE94_RS20345, BE94_RS07685, WP_001339300.1, BE94_RS18445, 868141.3.298_17_19.peg, BE94_RS17655, WP_001028080.1, 868141.3.1625.peg, BE94_RS08105, BE94_RS03630, BE94_RS01965, BE94_RS20010, BE94_RS01950, BE94_RS01960, BE94_RS01460, WP_001298457.1, WP_001339979.1, 868141.3.661_8.peg, 868141.3.1963_10.peg